One subsystem of Mergem of iYO844 translated to bigg (mergem v1.1.0) (felipeg210303/B.-subtilis-FBA), a genome-scale metabolic model of Bacillus subtilis subsp. subtilis str. 168: 12 reactions and 15 genes.
The model file names no subsystems; reactions are grouped by the subsystem or pathway that their identifiers have in BiGG, VMH, KEGG or MetaCyc, so a group may be only a fragment of its pathway.

1. Anthranilate phosphoribosyltransferase, EC 2.4.2.18
   Anthranilate + 5-Phospho-alpha-D-ribose 1-diphosphate -> Diphosphate + N-(5-Phospho-D-ribosyl)anthranilate  (cytosol)
   Genes: trpD
   Rhea 11771, 11770; KEGG R01073; MetaNetX MNXR95842

2. Phosphoribosylanthranilate isomerase (irreversible), EC 5.3.1.24
   N-(5-Phospho-D-ribosyl)anthranilate <-> 1-(2-Carboxyphenylamino)-1-deoxy-D-ribulose 5-phosphate  (cytosol)
   Genes: trpF
   Rhea 21543, 21542; KEGG R03509; MetaNetX MNXR103156

3. Indole-3-glycerol-phosphate synthase, EC 4.1.1.48
   1-(2-Carboxyphenylamino)-1-deoxy-D-ribulose 5-phosphate + H+ -> C'-(3-Indolyl)-glycerol 3-phosphate + CO2 + H2O  (cytosol)
   Genes: trpC
   Rhea 23476, 23479; KEGG R03508; MetaNetX MNXR100814

4. Tryptophan synthase (indoleglycerol phosphate), EC 4.2.1.20
   C'-(3-Indolyl)-glycerol 3-phosphate + L-Serine -> Glyceraldehyde 3-phosphate + H2O + L-Tryptophan  (cytosol)
   Genes: trpB and trpA
   Rhea 10535, 10533; KEGG R02722; MetaNetX MNXR104343

5. 3-deoxy-D-arabino-heptulosonate 7-phosphate synthetase, EC 2.5.1.54
   D-Erythrose 4-phosphate + H2O + Phosphoenolpyruvate -> 2-Dehydro-3-deoxy-D-arabino-heptonate 7-phosphate + Phosphate  (cytosol)
   Genes: aroX
   Rhea 14718, 14719; KEGG R01826; MetaNetX MNXR97218

6. 3-dehydroquinate synthase, EC 4.2.3.4
   2-Dehydro-3-deoxy-D-arabino-heptonate 7-phosphate -> 3-Dehydroquinate + Phosphate  (cytosol)
   Genes: aroB
   Rhea 21968, 21970; KEGG R03083; MetaNetX MNXR97447

7. Chorismate mutase, EC 5.4.99.5
   Chorismate -> Prephenate  (cytosol)
   Genes: aroH or thrR or aroX
   Rhea 13897, 13899; KEGG R01715; MetaNetX MNXR96708

8. Prephenate dehydrogenase, EC 1.3.1.12
   Nicotinamide adenine dinucleotide + Prephenate -> 3-(4-Hydroxyphenyl)pyruvate + CO2 + Nicotinamide adenine dinucleotide - reduced  (cytosol)
   Genes: tyrA
   Rhea 13872, 13870; KEGG R01728; MetaNetX MNXR103121

9. Prephenate dehydratase, EC 4.2.1.91, 4.2.1.51
   H+ + Prephenate -> CO2 + H2O + Phenylpyruvate  (cytosol)
   Genes: pheA
   Rhea 21648, 21649; KEGG R01373; MetaNetX MNXR126086

10. Phenylalanine transaminase, EC 2.6.1.57, 2.6.1.5, 2.6.1.9, 2.6.1.1
   2-Oxoglutarate + L-Phenylalanine <-> L-Glutamate + Phenylpyruvate  (cytosol)
   Genes: hisC or hisH
   Rhea 25153, 25155; KEGG R00694; MetaNetX MNXR126234

11. Shikimate dehydrogenase, EC 1.1.1.25, 1.1.1.282
   3-Dehydroshikimate + H+ + Nicotinamide adenine dinucleotide phosphate - reduced <-> Nicotinamide adenine dinucleotide phosphate + Shikimate  (cytosol)
   Genes: aroE
   Rhea 17739, 17738; KEGG R02413; MetaNetX MNXR104378

12. 3-phosphoshikimate 1-carboxyvinyltransferase, EC 2.5.1.19
   Phosphoenolpyruvate + Shikimate 5-phosphate <-> 5-O-(1-Carboxyvinyl)-3-phosphoshikimate + Phosphate  (cytosol)
   Genes: aroA
   Rhea 21259, 21257; KEGG R03460; MetaNetX MNXR103226

Subsystem: Tyrosine, Tryptophan, and Phenylalanine Metabolism